# De Novo Triacylglycerol Biosynthesis TG(i-22:0/16:0/a-25:0) (PW166798)

Organism: Bos taurus
Category: Metabolic
Propagated by homology from PW042645

## Summary
A triglyceride (TG, triacylglycerol, TAG, or triacylglyceride) is an ester derived from glycerol and three fatty acids. Triglycerides are the main constituents of body fat in humans and other animals, as well as vegetable fat. They are also present in the blood to enable the bidirectional transference of adipose fat and blood glucose from the liver, and are a major component of human skin oils. (Wikipedia) De novo biosynthesis of triglycerides is also known as the phosphatidic acid pathway, and it is mainly associated with the liver and adipose tissue. All membrane-localized enzymes are coloured dark green in the image. First, dihydroxyacetone phosphate (or glycerone phosphate) from glycolysis is used by the cytosolic enzyme glycerol-3-phosphate dehydrogenase [NAD(+)] to synthesize sn-glycerol 3-phosphate. Second, the mitochondrial outer membrane enzyme glycerol-3-phosphate acyltransferase esterifies an acyl-group to the sn-1 position of sn-glycerol 3-phosphate to form 1-acyl-sn-glycerol 3-phosphate (lysophosphatidic acid or LPA). The next three steps are localized to the endoplasmic reticulum membrane. The enzyme 1-acyl-sn-glycerol-3-phosphate acyltransferase converts LPA into phosphatidic acid (1,2-diacyl-sn-glycerol 3-phosphate) by esterifying an acyl-group to the sn-2 position of the glycerol backbone. Next, magnesium-dependent phosphatidate phosphatase catalyzes the conversion of phosphatidic acid into diacylglycerol. Last, the enzyme diacylglycerol O-acyltransferase synthesizes triacylglycerol from diacylglycerol and a fatty acyl-CoA.

## Reactions among these elements
1. PA(i-22:0/16:0) + Water => DG(i-22:0/16:0/0:0) + Phosphate; enzyme: Phosphatidate phosphatase
2. DG(i-22:0/16:0/0:0) + Anteisopentacosanoyl-CoA => TG(i-22:0/16:0/a-25:0) + Coenzyme A; enzyme: Diacylglycerol O-acyltransferase
3. Dihydroxyacetone phosphate + NADH => Glycerol 3-phosphate + NAD; enzyme: Glycerol-3-phosphate dehydrogenase [NAD(+)], cytoplasmic (GPD1)
4. Isodocosanoyl-CoA + Glycerol 3-phosphate => Coenzyme A + LysoPA(i-22:0/0:0); enzyme: Glycerol-3-phosphate acyltransferase (GNPAT)

## Proteins
Glycerol-3-phosphate dehydrogenase [NAD(+)], cytoplasmic (GPD1, Q5EA88)

## Metabolites
Anteisopentacosanoyl-CoA; Coenzyme A; DG(i-22:0/16:0/0:0); Dihydroxyacetone phosphate; Glycerol 3-phosphate; Hydrogen Ion; Isodocosanoyl-CoA; LysoPA(i-22:0/0:0); NAD; NADH; PA(i-22:0/16:0); Phosphate; TG(i-22:0/16:0/a-25:0); Water